Phenylobacterium-zucineum (paromita98/RECONSTRUCTION-OF-GENOME-SCALE-METABOLIC-MODEL): anteiso-branched-chain fatty acid biosynthesis
Organism: Phenylobacterium zucineum
71 reactions and 27 genes.

reaction | equation | compartment | EC | gene rule | PMID
L-Leucine:2-oxoglutarate aminotransferase | 2-Oxoglutarate + L-Leucine <=> L-Glutamate + 4MOP | cytosol | 2.6.1.42 | NC_011144_1_2259604_2258531 or NC_011144_1_2675833_2674814 | -
L-Valine:2-oxoglutarate aminotransferase | 2-Oxoglutarate + L-Valine <=> L-Glutamate + 3-Methyl-2-oxobutanoate | cytosol | 2.6.1.42 | NC_011144_1_2259604_2258531 or NC_011144_1_2675833_2674814 | -
L-Isoleucine:2-oxoglutarate aminotransferase | 2-Oxoglutarate + L-Isoleucine <=> L-Glutamate + 3MOP | cytosol | 2.6.1.42 | NC_011144_1_2259604_2258531 or NC_011144_1_2675833_2674814 | -
(S)-3-methyl-2-oxopentanoate:NAD+ 2-oxidoreductase (CoA-methylbutanoylating) | NAD + CoA + 3MOP => CO2 + NADH + 2-Methylbutyryl-CoA | cytosol | 1.2.1.25 | NC_011144_1_1953383_1952433 or NC_011144_1_2394185_2395129 | -
3-methyl-2-oxobutanoate:NAD+ oxidoreductase (CoA-mehtylpropanoylating) | NAD + CoA + 3-Methyl-2-oxobutanoate => CO2 + NADH + Isobutyryl-CoA | cytosol | 1.2.1.25 | NC_011144_1_1953383_1952433 or NC_011144_1_2394185_2395129 | -
4-methyl-2-oxopentanoate:NAD+ oxidoreductase (CoA-mehtylpropanoylating) | NAD + CoA + 4MOP => CO2 + NADH + Isovaleryl-CoA | cytosol | 1.2.1.25 | NC_011144_1_1953383_1952433 or NC_011144_1_2394185_2395129 | -
Dodecanoyl-[acyl-carrier protein]:malonyl-CoA C-acyltransferase(decarboxylating, oxoacyl- and enoyl-reducing) | H+ + NADH + (2E)-Dodecenoyl-[acp] => NAD + Dodecanoyl-ACP | cytosol | 2.3.1.86 | NC_011144_1_1326487_1327887 or NC_011144_1_1526138_1527742 or NC_011144_1_2136896_2138434 or NC_011144_1_2306868_2308439 or NC_011144_1_23624_22857 or NC_011144_1_2389174_2390700 or NC_011144_1_2878991_2877495 or NC_011144_1_2881995_2880433 or NC_011144_1_3138353_3136779 or NC_011144_1_3489479_3490900 or NC_011144_1_3738703_3737072 or NC_011144_1_726438_727973 | -
dodecanoyl-[acyl-carrier-protein]:malonyl-[acyl-carrier-protein] C-acyltransferase (decarboxylating) | H+ + Dodecanoyl-ACP + Malonyl-acyl-carrierprotein- => CO2 + 3-oxotetradecanoyl-acp + ACP | cytosol | 2.3.1.179, 2.3.1.41 | NC_011144_1_1326487_1327887 or NC_011144_1_1526138_1527742 or NC_011144_1_1760695_1761966 or NC_011144_1_1866326_1865367 or NC_011144_1_2136896_2138434 or NC_011144_1_2306868_2308439 or NC_011144_1_2389174_2390700 or NC_011144_1_25168_23960 or NC_011144_1_2878991_2877495 or NC_011144_1_2881995_2880433 or NC_011144_1_3138353_3136779 or NC_011144_1_3489479_3490900 or NC_011144_1_3738703_3737072 or NC_011144_1_726438_727973 | -
(3R)-3-Hydroxytetradecanoyl-[acyl-carrier-protein]:NADP+ oxidoreductase | NADP + HMA <=> H+ + NADPH + 3-oxotetradecanoyl-acp | cytosol | 2.3.1.86 | NC_011144_1_1326487_1327887 or NC_011144_1_1526138_1527742 or NC_011144_1_1759508_1760245 or NC_011144_1_2136896_2138434 or NC_011144_1_2306868_2308439 or NC_011144_1_2389174_2390700 or NC_011144_1_2878991_2877495 or NC_011144_1_2881995_2880433 or NC_011144_1_3138353_3136779 or NC_011144_1_3489479_3490900 or NC_011144_1_3738703_3737072 or NC_011144_1_726438_727973 | -
Dodecanoyl-[acyl-carrier-protein] hydrolase | H2O + Dodecanoyl-ACP => H+ + ACP + ddca | cytosol | 3.1.2.21 | NC_011143_1_166712_164898 or NC_011143_1_252048_249799 or NC_011144_1_1187991_1190270 or NC_011144_1_1671733_1669280 or NC_011144_1_1673656_1675590 or NC_011144_1_3221636_3219561 | -
(3R)-3-Hydroxybutanoyl-[acyl-carrier-protein] hydro-lyase | (R)-3-Hydroxybutanoyl-[acyl-carrier protein] => H2O + But-2-enoyl-[acyl-carrier protein] | cytosol | 4.2.1.59, 4.2.1.58, 4.2.1.60, 4.2.1.61 | NC_011144_1_25713_25213 | -
Butyryl-[acyl-carrier protein]:malonyl-CoA C-acyltransferase(decarboxylating, oxoacyl- and enoyl-reducing) | H+ + NADH + But-2-enoyl-[acyl-carrier protein] => NAD + Butyryl-ACP | cytosol | 2.3.1.86 | NC_011144_1_1326487_1327887 or NC_011144_1_1526138_1527742 or NC_011144_1_2136896_2138434 or NC_011144_1_2306868_2308439 or NC_011144_1_23624_22857 or NC_011144_1_2389174_2390700 or NC_011144_1_2878991_2877495 or NC_011144_1_2881995_2880433 or NC_011144_1_3138353_3136779 or NC_011144_1_3489479_3490900 or NC_011144_1_3738703_3737072 or NC_011144_1_726438_727973 | -
butyryl-[acyl-carrier protein]:malonyl-[acyl-carrier-protein] C-acyltransferase (decarboxylating) | H+ + Butyryl-ACP + Malonyl-acyl-carrierprotein- => CO2 + 3-Oxohexanoyl-[acp] + ACP | cytosol | 2.3.1.179, 2.3.1.41 | NC_011144_1_1326487_1327887 or NC_011144_1_1526138_1527742 or NC_011144_1_1760695_1761966 or NC_011144_1_1866326_1865367 or NC_011144_1_2136896_2138434 or NC_011144_1_2306868_2308439 or NC_011144_1_2389174_2390700 or NC_011144_1_25168_23960 or NC_011144_1_2878991_2877495 or NC_011144_1_2881995_2880433 or NC_011144_1_3138353_3136779 or NC_011144_1_3489479_3490900 or NC_011144_1_3738703_3737072 or NC_011144_1_726438_727973 | -
(3R)-3-Hydroxyhexanoyl-[acyl-carrier-protein]:NADP+ oxidoreductase | NADP + D-3-Hydroxyhexanoyl-[acp] <=> H+ + NADPH + 3-Oxohexanoyl-[acp] | cytosol | 2.3.1.86 | NC_011144_1_1326487_1327887 or NC_011144_1_1526138_1527742 or NC_011144_1_1759508_1760245 or NC_011144_1_2136896_2138434 or NC_011144_1_2306868_2308439 or NC_011144_1_2389174_2390700 or NC_011144_1_2878991_2877495 or NC_011144_1_2881995_2880433 or NC_011144_1_3138353_3136779 or NC_011144_1_3489479_3490900 or NC_011144_1_3738703_3737072 or NC_011144_1_726438_727973 | -
Butyryl-[acyl-carrier protein]:malonyl-CoA C-acyltransferase(decarboxylating, oxoacyl- and enoyl-reducing and thioester-hydrolysing) | H+ + NADPH + But-2-enoyl-[acyl-carrier protein] => NADP + Butyryl-ACP | cytosol | 1.3.1.39, 1.3.1.10 | - | -
3-hydroxyacyl-[acyl-carrier-protein] dehydratase (n-C4:0) | (R)-3-Hydroxyacyl-[acyl-carrier protein] <=> H2O + But-2-enoyl-[acyl-carrier protein] | cytosol | 4.2.1.59, 4.2.1.58, 4.2.1.60, 4.2.1.61 | NC_011144_1_25713_25213 | -
(3R)-3-Hydroxybutanoyl-[acyl-carrier-protein] hydro-lyase | D-3-Hydroxyhexanoyl-[acp] <=> H2O + (2E)-Hexenoyl-[acp] | cytosol | 2.3.1.86 | NC_011144_1_1326487_1327887 or NC_011144_1_1526138_1527742 or NC_011144_1_2136896_2138434 or NC_011144_1_2306868_2308439 or NC_011144_1_2389174_2390700 or NC_011144_1_25713_25213 or NC_011144_1_2878991_2877495 or NC_011144_1_2881995_2880433 or NC_011144_1_3138353_3136779 or NC_011144_1_3489479_3490900 or NC_011144_1_3738703_3737072 or NC_011144_1_726438_727973 | -
Hexanoyl-[acyl-carrier protein]:malonyl-CoA C-acyltransferase(decarboxylating, oxoacyl- and enoyl-reducing) | H+ + NADH + (2E)-Hexenoyl-[acp] => NAD + Hexanoyl-ACP | cytosol | 2.3.1.86 | NC_011144_1_1326487_1327887 or NC_011144_1_1526138_1527742 or NC_011144_1_2136896_2138434 or NC_011144_1_2306868_2308439 or NC_011144_1_23624_22857 or NC_011144_1_2389174_2390700 or NC_011144_1_2878991_2877495 or NC_011144_1_2881995_2880433 or NC_011144_1_3138353_3136779 or NC_011144_1_3489479_3490900 or NC_011144_1_3738703_3737072 or NC_011144_1_726438_727973 | -
hexanoyl-[acyl-carrier protein]:malonyl-[acyl-carrier-protein] C-acyltransferase (decarboxylating) | H+ + Hexanoyl-ACP + Malonyl-acyl-carrierprotein- => CO2 + 3-oxooctanoyl-acp + ACP | cytosol | 2.3.1.179, 2.3.1.41 | NC_011144_1_1326487_1327887 or NC_011144_1_1526138_1527742 or NC_011144_1_1760695_1761966 or NC_011144_1_1866326_1865367 or NC_011144_1_2136896_2138434 or NC_011144_1_2306868_2308439 or NC_011144_1_2389174_2390700 or NC_011144_1_25168_23960 or NC_011144_1_2878991_2877495 or NC_011144_1_2881995_2880433 or NC_011144_1_3138353_3136779 or NC_011144_1_3489479_3490900 or NC_011144_1_3738703_3737072 or NC_011144_1_726438_727973 | -
(3R)-3-Hydroxyoctanoyl-[acyl-carrier-protein]:NADP+ oxidoreductase | NADP + (R)-3-Hydroxyoctanoyl-[acyl-carrier protein] <=> H+ + NADPH + 3-oxooctanoyl-acp | cytosol | 2.3.1.86 | NC_011144_1_1326487_1327887 or NC_011144_1_1526138_1527742 or NC_011144_1_1759508_1760245 or NC_011144_1_2136896_2138434 or NC_011144_1_2306868_2308439 or NC_011144_1_2389174_2390700 or NC_011144_1_2878991_2877495 or NC_011144_1_2881995_2880433 or NC_011144_1_3138353_3136779 or NC_011144_1_3489479_3490900 or NC_011144_1_3738703_3737072 or NC_011144_1_726438_727973 | -
Hexanoyl-[acyl-carrier protein]:oxoacyl- and enoyl-reducing and thioester-hydrolysing) | H+ + NADPH + (2E)-Hexenoyl-[acp] => NADP + Hexanoyl-ACP | cytosol | 2.3.1.86, 2.3.1.85 | NC_011144_1_1326487_1327887 or NC_011144_1_1526138_1527742 or NC_011144_1_2136896_2138434 or NC_011144_1_2306868_2308439 or NC_011144_1_2389174_2390700 or NC_011144_1_2878991_2877495 or NC_011144_1_2881995_2880433 or NC_011144_1_3138353_3136779 or NC_011144_1_3489479_3490900 or NC_011144_1_3738703_3737072 or NC_011144_1_726438_727973 | -
(3R)-3-Hydroxypalmitoyl-[acyl-carrier-protein] hydro-lyase | R-3-hydroxypalmitoyl-acyl-carrierprotein- <=> H2O + (2E)-Hexadecenoyl-[acp] | cytosol | 2.3.1.86 | NC_011144_1_1326487_1327887 or NC_011144_1_1526138_1527742 or NC_011144_1_2136896_2138434 or NC_011144_1_2306868_2308439 or NC_011144_1_2389174_2390700 or NC_011144_1_25713_25213 or NC_011144_1_2878991_2877495 or NC_011144_1_2881995_2880433 or NC_011144_1_3138353_3136779 or NC_011144_1_3489479_3490900 or NC_011144_1_3738703_3737072 or NC_011144_1_726438_727973 | -
Hexadecanoyl-[acyl-carrier protein]:malonyl-CoA C-acyltransferase(decarboxylating, oxoacyl- and enoyl-reducing) | H+ + NADH + (2E)-Hexadecenoyl-[acp] => NAD + hexadecanoyl-acp | cytosol | 2.3.1.86 | NC_011144_1_1326487_1327887 or NC_011144_1_1526138_1527742 or NC_011144_1_2136896_2138434 or NC_011144_1_2306868_2308439 or NC_011144_1_23624_22857 or NC_011144_1_2389174_2390700 or NC_011144_1_2878991_2877495 or NC_011144_1_2881995_2880433 or NC_011144_1_3138353_3136779 or NC_011144_1_3489479_3490900 or NC_011144_1_3738703_3737072 or NC_011144_1_726438_727973 | -
Hexadecanoyl-[acyl-carrier protein:malonyl-CoA C-acyltransferase(decarboxylating, oxoacyl- and enoyl-reducing and thioester-hydrolysing) | H+ + NADPH + (2E)-Hexadecenoyl-[acp] => NADP + hexadecanoyl-acp | cytosol | 2.3.1.86, 2.3.1.85 | NC_011144_1_1326487_1327887 or NC_011144_1_1526138_1527742 or NC_011144_1_2136896_2138434 or NC_011144_1_2306868_2308439 or NC_011144_1_2389174_2390700 or NC_011144_1_2878991_2877495 or NC_011144_1_2881995_2880433 or NC_011144_1_3138353_3136779 or NC_011144_1_3489479_3490900 or NC_011144_1_3738703_3737072 or NC_011144_1_726438_727973 | -
trans hexadecenoyl-[acp] reductase | H+ + NADH + (2E)-Hexadecenoyl-[acp] => NAD + Palmitoyl-ACP | cytosol | 1.3.1.9 | NC_011144_1_23624_22857 | -
trans hexadecenoyl-[acp] reductase (NADPH, B-specific) | H+ + NADPH + (2E)-Hexadecenoyl-[acp] <=> NADP + Palmitoyl-ACP | cytosol | 1.3.1.39, 1.3.1.10 | - | -
(3R)-3-Hydroxybutanoyl-[acyl-carrier-protein] hydro-lyase | (R)-3-Hydroxyoctanoyl-[acyl-carrier protein] => H2O + (2E)-Octenoyl-[acp] | cytosol | 2.3.1.86 | NC_011144_1_1326487_1327887 or NC_011144_1_1526138_1527742 or NC_011144_1_2136896_2138434 or NC_011144_1_2306868_2308439 or NC_011144_1_2389174_2390700 or NC_011144_1_25713_25213 or NC_011144_1_2878991_2877495 or NC_011144_1_2881995_2880433 or NC_011144_1_3138353_3136779 or NC_011144_1_3489479_3490900 or NC_011144_1_3738703_3737072 or NC_011144_1_726438_727973 | -
Octanoyl-[acyl-carrier protein]:malonyl-CoA C-acyltransferase(decarboxylating, oxoacyl- and enoyl-reducing) | H+ + NADH + (2E)-Octenoyl-[acp] => NAD + Octanoyl-ACP | cytosol | 2.3.1.86 | NC_011144_1_1326487_1327887 or NC_011144_1_1526138_1527742 or NC_011144_1_2136896_2138434 or NC_011144_1_2306868_2308439 or NC_011144_1_23624_22857 or NC_011144_1_2389174_2390700 or NC_011144_1_2878991_2877495 or NC_011144_1_2881995_2880433 or NC_011144_1_3138353_3136779 or NC_011144_1_3489479_3490900 or NC_011144_1_3738703_3737072 or NC_011144_1_726438_727973 | -
Octanoyl-[acyl-carrier protein]:malonyl-[acyl-carrier-protein] C-acyltransferase (decarboxylating) | H+ + Octanoyl-ACP + Malonyl-acyl-carrierprotein- => CO2 + 3-oxodecanoyl-acp + ACP | cytosol | 2.3.1.179, 2.3.1.41 | NC_011144_1_1326487_1327887 or NC_011144_1_1526138_1527742 or NC_011144_1_1760695_1761966 or NC_011144_1_1866326_1865367 or NC_011144_1_2136896_2138434 or NC_011144_1_2306868_2308439 or NC_011144_1_2389174_2390700 or NC_011144_1_25168_23960 or NC_011144_1_2878991_2877495 or NC_011144_1_2881995_2880433 or NC_011144_1_3138353_3136779 or NC_011144_1_3489479_3490900 or NC_011144_1_3738703_3737072 or NC_011144_1_726438_727973 | -
(3R)-3-Hydroxydecanoyl-[acyl-carrier-protein]:NADP+ oxidoreductase | H+ + NADPH + 3-oxodecanoyl-acp => NADP + (R)-3-Hydroxydecanoyl-[acyl-carrier protein] | cytosol | 2.3.1.86 | NC_011144_1_1326487_1327887 or NC_011144_1_1526138_1527742 or NC_011144_1_1759508_1760245 or NC_011144_1_2136896_2138434 or NC_011144_1_2306868_2308439 or NC_011144_1_2389174_2390700 or NC_011144_1_2878991_2877495 or NC_011144_1_2881995_2880433 or NC_011144_1_3138353_3136779 or NC_011144_1_3489479_3490900 or NC_011144_1_3738703_3737072 or NC_011144_1_726438_727973 | -
(3R)-3-Hydroxybutanoyl-[acyl-carrier-protein] hydro-lyase | (R)-3-Hydroxydecanoyl-[acyl-carrier protein] <=> H2O + (2E)-Decenoyl-[acp] | cytosol | 2.3.1.86 | NC_011144_1_1326487_1327887 or NC_011144_1_1526138_1527742 or NC_011144_1_2136896_2138434 or NC_011144_1_2306868_2308439 or NC_011144_1_2389174_2390700 or NC_011144_1_25713_25213 or NC_011144_1_2878991_2877495 or NC_011144_1_2881995_2880433 or NC_011144_1_3138353_3136779 or NC_011144_1_3489479_3490900 or NC_011144_1_3738703_3737072 or NC_011144_1_726438_727973 | -
Decanoyl-[acyl-carrier protein]:malonyl-CoA C-acyltransferase(decarboxylating, oxoacyl- and enoyl-reducing) | H+ + NADH + (2E)-Decenoyl-[acp] => NAD + Decanoyl-ACP | cytosol | 2.3.1.86 | NC_011144_1_1326487_1327887 or NC_011144_1_1526138_1527742 or NC_011144_1_2136896_2138434 or NC_011144_1_2306868_2308439 or NC_011144_1_23624_22857 or NC_011144_1_2389174_2390700 or NC_011144_1_2878991_2877495 or NC_011144_1_2881995_2880433 or NC_011144_1_3138353_3136779 or NC_011144_1_3489479_3490900 or NC_011144_1_3738703_3737072 or NC_011144_1_726438_727973 | -
Decanoyl-[acyl-carrier protein]:malonyl-[acyl-carrier-protein] C-acyltransferase (decarboxylating) | H+ + Decanoyl-ACP + Malonyl-acyl-carrierprotein- => CO2 + 3-oxododecanoyl-acp + ACP | cytosol | 2.3.1.179, 2.3.1.41 | NC_011144_1_1326487_1327887 or NC_011144_1_1526138_1527742 or NC_011144_1_1760695_1761966 or NC_011144_1_1866326_1865367 or NC_011144_1_2136896_2138434 or NC_011144_1_2306868_2308439 or NC_011144_1_2389174_2390700 or NC_011144_1_25168_23960 or NC_011144_1_2878991_2877495 or NC_011144_1_2881995_2880433 or NC_011144_1_3138353_3136779 or NC_011144_1_3489479_3490900 or NC_011144_1_3738703_3737072 or NC_011144_1_726438_727973 | -
(3R)-3-Hydroxydodecanoyl-[acyl-carrier-protein]:NADP+ oxidoreductase | NADP + D-3-Hydroxydodecanoyl-[acp] <=> H+ + NADPH + 3-oxododecanoyl-acp | cytosol | 2.3.1.86 | NC_011144_1_1326487_1327887 or NC_011144_1_1526138_1527742 or NC_011144_1_1759508_1760245 or NC_011144_1_2136896_2138434 or NC_011144_1_2306868_2308439 or NC_011144_1_2389174_2390700 or NC_011144_1_2878991_2877495 or NC_011144_1_2881995_2880433 or NC_011144_1_3138353_3136779 or NC_011144_1_3489479_3490900 or NC_011144_1_3738703_3737072 or NC_011144_1_726438_727973 | -
fatty-acyl-ACP hydrolase | H2O + Decanoyl-ACP => H+ + ACP + Decanoate | cytosol | 3.1.2.14 | - | -
Decanoyl-[acyl-carrier protein]:malonyl-CoA C-acyltransferase(decarboxylating, oxoacyl- and enoyl-reducing and thioester-hydrolysing) | H+ + NADPH + (2E)-Decenoyl-[acp] => NADP + Decanoyl-ACP | cytosol | 2.3.1.86, 2.3.1.85 | NC_011144_1_1326487_1327887 or NC_011144_1_1526138_1527742 or NC_011144_1_2136896_2138434 or NC_011144_1_2306868_2308439 or NC_011144_1_2389174_2390700 or NC_011144_1_2878991_2877495 or NC_011144_1_2881995_2880433 or NC_011144_1_3138353_3136779 or NC_011144_1_3489479_3490900 or NC_011144_1_3738703_3737072 or NC_011144_1_726438_727973 | -
fatty-acyl-ACP hydrolase | H2O + Octanoyl-ACP => H+ + ACP + octanoate | cytosol | 3.1.2.14 | - | -
Octanoyl-[acyl-carrier protein]:malonyl-CoA C-acyltransferase(decarboxylating, oxoacyl- and enoyl-reducing and thioester-hydrolysing) | H+ + NADPH + (2E)-Octenoyl-[acp] => NADP + Octanoyl-ACP | cytosol | 2.3.1.86, 2.3.1.85 | NC_011144_1_1326487_1327887 or NC_011144_1_1526138_1527742 or NC_011144_1_2136896_2138434 or NC_011144_1_2306868_2308439 or NC_011144_1_2389174_2390700 or NC_011144_1_2878991_2877495 or NC_011144_1_2881995_2880433 or NC_011144_1_3138353_3136779 or NC_011144_1_3489479_3490900 or NC_011144_1_3738703_3737072 or NC_011144_1_726438_727973 | -
(3R)-3-Hydroxypalmitoyl-[acyl-carrier-protein] hydro-lyase | HMA <=> H2O + (2E)-Tetradecenoyl-[acp] | cytosol | 2.3.1.86 | NC_011144_1_1326487_1327887 or NC_011144_1_1526138_1527742 or NC_011144_1_2136896_2138434 or NC_011144_1_2306868_2308439 or NC_011144_1_2389174_2390700 or NC_011144_1_25713_25213 or NC_011144_1_2878991_2877495 or NC_011144_1_2881995_2880433 or NC_011144_1_3138353_3136779 or NC_011144_1_3489479_3490900 or NC_011144_1_3738703_3737072 or NC_011144_1_726438_727973 | -
Tetradecanoyl-[acyl-carrier protein]:malonyl-CoA C-acyltransferase(decarboxylating, oxoacyl- and enoyl-reducing) | H+ + NADH + (2E)-Tetradecenoyl-[acp] => NAD + Myristoyl-ACP | cytosol | 2.3.1.86 | NC_011144_1_1326487_1327887 or NC_011144_1_1526138_1527742 or NC_011144_1_2136896_2138434 or NC_011144_1_2306868_2308439 or NC_011144_1_23624_22857 or NC_011144_1_2389174_2390700 or NC_011144_1_2878991_2877495 or NC_011144_1_2881995_2880433 or NC_011144_1_3138353_3136779 or NC_011144_1_3489479_3490900 or NC_011144_1_3738703_3737072 or NC_011144_1_726438_727973 | -
Tetradecanoyl-[acyl-carrier protein]:malonyl-[acyl-carrier-protein] C-acyltransferase (decarboxylating) | H+ + Myristoyl-ACP + Malonyl-acyl-carrierprotein- => CO2 + 3-oxohexadecanoyl-acp + ACP | cytosol | 2.3.1.179, 2.3.1.41 | NC_011144_1_1326487_1327887 or NC_011144_1_1526138_1527742 or NC_011144_1_1760695_1761966 or NC_011144_1_1866326_1865367 or NC_011144_1_2136896_2138434 or NC_011144_1_2306868_2308439 or NC_011144_1_2389174_2390700 or NC_011144_1_25168_23960 or NC_011144_1_2878991_2877495 or NC_011144_1_2881995_2880433 or NC_011144_1_3138353_3136779 or NC_011144_1_3489479_3490900 or NC_011144_1_3738703_3737072 or NC_011144_1_726438_727973 | -
(3R)-3-Hydroxypalmitoyl-[acyl-carrier-protein]:NADP+ oxidoreductase | NADP + R-3-hydroxypalmitoyl-acyl-carrierprotein- <=> H+ + NADPH + 3-oxohexadecanoyl-acp | cytosol | 2.3.1.86 | NC_011144_1_1326487_1327887 or NC_011144_1_1526138_1527742 or NC_011144_1_1759508_1760245 or NC_011144_1_2136896_2138434 or NC_011144_1_2306868_2308439 or NC_011144_1_2389174_2390700 or NC_011144_1_2878991_2877495 or NC_011144_1_2881995_2880433 or NC_011144_1_3138353_3136779 or NC_011144_1_3489479_3490900 or NC_011144_1_3738703_3737072 or NC_011144_1_726438_727973 | -
fatty-acyl-ACP hydrolase | H2O + Myristoyl-ACP => H+ + ACP + Myristic acid | cytosol | 3.1.2.14 | - | -
Tetradecanoyl-[acyl-carrier protein]:malonyl-CoA C-acyltransferase(decarboxylating, oxoacyl- and enoyl-reducing and thioester-hydrolysing) | H+ + NADPH + (2E)-Tetradecenoyl-[acp] => NADP + Myristoyl-ACP | cytosol | 2.3.1.86, 2.3.1.85 | NC_011144_1_1326487_1327887 or NC_011144_1_1526138_1527742 or NC_011144_1_2136896_2138434 or NC_011144_1_2306868_2308439 or NC_011144_1_2389174_2390700 or NC_011144_1_2878991_2877495 or NC_011144_1_2881995_2880433 or NC_011144_1_3138353_3136779 or NC_011144_1_3489479_3490900 or NC_011144_1_3738703_3737072 or NC_011144_1_726438_727973 | -
(3R)-3-Hydroxybutanoyl-[acyl-carrier protein]:NADP+ oxidoreductase | NADP + (R)-3-Hydroxybutanoyl-[acyl-carrier protein] <=> H+ + NADPH + Acetoacetyl-ACP | cytosol | 2.3.1.86 | NC_011144_1_1326487_1327887 or NC_011144_1_1526138_1527742 or NC_011144_1_1759508_1760245 or NC_011144_1_2136896_2138434 or NC_011144_1_2306868_2308439 or NC_011144_1_2389174_2390700 or NC_011144_1_2878991_2877495 or NC_011144_1_2881995_2880433 or NC_011144_1_3138353_3136779 or NC_011144_1_3489479_3490900 or NC_011144_1_3738703_3737072 or NC_011144_1_726438_727973 | -
Acyl-[acyl-carrier-protein]:malonyl-[acyl-carrier-protein] C-acyltransferase (decarboxylating) | H+ + Malonyl-acyl-carrierprotein- + Acetyl-ACP => CO2 + Acetoacetyl-ACP + ACP | cytosol | 2.3.1.179, 2.3.1.41 | NC_011144_1_1326487_1327887 or NC_011144_1_1526138_1527742 or NC_011144_1_1760695_1761966 or NC_011144_1_1866326_1865367 or NC_011144_1_2136896_2138434 or NC_011144_1_2306868_2308439 or NC_011144_1_2389174_2390700 or NC_011144_1_25168_23960 or NC_011144_1_2878991_2877495 or NC_011144_1_2881995_2880433 or NC_011144_1_3138353_3136779 or NC_011144_1_3489479_3490900 or NC_011144_1_3738703_3737072 or NC_011144_1_726438_727973 | -
Dodecanoyl-[acyl-carrier protein]: malonyl-CoA C-acyltransferase(decarboxylating, oxoacyl- and enoyl-reducing and thioester-hydrolysing) | H+ + NADPH + (2E)-Dodecenoyl-[acp] => NADP + Dodecanoyl-ACP | cytosol | 2.3.1.86, 2.3.1.85 | NC_011144_1_1326487_1327887 or NC_011144_1_1526138_1527742 or NC_011144_1_2136896_2138434 or NC_011144_1_2306868_2308439 or NC_011144_1_2389174_2390700 or NC_011144_1_2878991_2877495 or NC_011144_1_2881995_2880433 or NC_011144_1_3138353_3136779 or NC_011144_1_3489479_3490900 or NC_011144_1_3738703_3737072 or NC_011144_1_726438_727973 | -
acyl-[acyl-carrier-protein]:NAD+ oxidoreductase | H+ + NADH + trans-2,3-Dehydroacyl-[acyl-carrier protein] => NAD + Acyl-[acyl-carrier protein] | cytosol | 1.3.1.9 | NC_011144_1_23624_22857 | -
Acyl-[acyl-carrier protein]:NADP+ oxidoreductase (A-specific) | H+ + NADPH + trans-2,3-Dehydroacyl-[acyl-carrier protein] => NADP + Acyl-[acyl-carrier protein] | cytosol | 1.3.1.39, 1.3.1.10 | - | -
(3R)-3-Hydroxypalmitoyl-[acyl-carrier protein] hydro-lyase | R-3-hydroxypalmitoyl-acyl-carrierprotein- <=> H2O + 2-Hexadecenoyl-[acyl-carrier protein] | cytosol | 4.2.1.59, 4.2.1.58, 4.2.1.60, 4.2.1.61 | NC_011144_1_25713_25213 | -
rxn07579 | H+ + NADH + (2E)-Octadecenoyl-[acp] => NAD + Stearoyl-[acyl-carrier protein] | cytosol | 1.3.1.9 | NC_011144_1_23624_22857 | -
RXN-9548 | H2O + Stearoyl-[acyl-carrier protein] => H+ + ACP + ocdca | cytosol | 3.1.2.14 | - | -
3-oxoacyl-[acyl-carrier-protein] reductase (n-C12:1) | H+ + NADPH + 3-oxo-cis-dodec-5-enoyl-[acyl-carrier protein] <=> NADP + (R)-3-hydroxy-cis-dodec-5-enoyl-[acyl-carrier protein] | cytosol | 1.1.1.100 | NC_011144_1_1759508_1760245 | -
3-hydroxyacyl-[acyl-carrier-protein] dehydratase (n-C12:1) | (R)-3-hydroxy-cis-dodec-5-enoyl-[acyl-carrier protein] => H2O + trans-3-cis-5-dodecenoyl-[acyl-carrier protein] | cytosol | 4.2.1.59, 4.2.1.58, 4.2.1.60, 4.2.1.61 | NC_011144_1_25713_25213 | -
enoyl-[acyl-carrier-protein] reductase (NADH) (n-C12:1) | H+ + NADH + trans-3-cis-5-dodecenoyl-[acyl-carrier protein] <=> NAD + cis-dodec-5-enoyl-[acyl-carrier protein] | cytosol | 1.3.1.9 | NC_011144_1_23624_22857 | -
enoyl-[acyl-carrier-protein] reductase (NADPH) (n-C12:1) | H+ + NADPH + trans-3-cis-5-dodecenoyl-[acyl-carrier protein] <=> NADP + cis-dodec-5-enoyl-[acyl-carrier protein] | cytosol | 1.3.1.39, 1.3.1.10 | - | -
3-oxoacyl-[acyl-carrier-protein] reductase (n-C14:1) | H+ + NADPH + 3-oxo-cis-myristol-7-eoyl-[acyl-carrier protein] <=> NADP + (R)-3-hydroxy-cis-myristol-7-eoyl-[acyl-carrier protein] | cytosol | 1.1.1.100 | NC_011144_1_1759508_1760245 | -
3-hydroxyacyl-[acyl-carrier-protein] dehydratase (n-C14:1) | (R)-3-hydroxy-cis-myristol-7-eoyl-[acyl-carrier protein] => H2O + trans-3-cis-7-myristoleoyl-[acyl-carrier protein] | cytosol | 4.2.1.59, 4.2.1.58, 4.2.1.60, 4.2.1.61 | NC_011144_1_25713_25213 | -
enoyl-[acyl-carrier-protein] reductase (NADH) (n-C14:1) | H+ + NADH + trans-3-cis-7-myristoleoyl-[acyl-carrier protein] <=> NAD + Tetradecenoyl-ACP | cytosol | 1.3.1.9 | NC_011144_1_23624_22857 | -
enoyl-[acyl-carrier-protein] reductase (NADPH) (n-C14:1) | H+ + NADPH + trans-3-cis-7-myristoleoyl-[acyl-carrier protein] <=> NADP + Tetradecenoyl-ACP | cytosol | 1.3.1.39, 1.3.1.10 | - | -
3-oxoacyl-[acyl-carrier-protein] reductase (n-C16:1) | H+ + NADPH + 3-oxo-cis-palm-9-eoyl-[acyl-carrier protein] <=> NADP + (R)-3-hydroxy-cis-palm-9-eoyl-[acyl-carrier protein] | cytosol | 1.1.1.100 | NC_011144_1_1759508_1760245 | -
3-hydroxyacyl-[acyl-carrier-protein] dehydratase (n-C16:1) | (R)-3-hydroxy-cis-palm-9-eoyl-[acyl-carrier protein] => H2O + trans-3-cis-9-palmitoleoyl-[acyl-carrier protein] | cytosol | 4.2.1.59, 4.2.1.58, 4.2.1.60, 4.2.1.61 | NC_011144_1_25713_25213 | -
enoyl-[acyl-carrier-protein] reductase (NADH) (n-C16:1) | H+ + NADH + trans-3-cis-9-palmitoleoyl-[acyl-carrier protein] <=> NAD + Hexadecenoyl-ACP | cytosol | 1.3.1.9 | NC_011144_1_23624_22857 | -
enoyl-[acyl-carrier-protein] reductase (NADPH) (n-C16:1) | H+ + NADPH + trans-3-cis-9-palmitoleoyl-[acyl-carrier protein] <=> NADP + Hexadecenoyl-ACP | cytosol | 1.3.1.39, 1.3.1.10 | - | -
3-oxoacyl-[acyl-carrier-protein] reductase (n-C18:0) | H+ + NADPH + 3-Oxooctadecanoyl-[acyl-carrier protein] <=> NADP + R-3-Hydroxyoctadecanoyl-acyl-carrierprotein- | cytosol | 1.1.1.100 | NC_011144_1_1759508_1760245 | -
3-hydroxyacyl-[acyl-carrier-protein] dehydratase (n-C18:0) | R-3-Hydroxyoctadecanoyl-acyl-carrierprotein- => H2O + trans-octadec-2-enoyl-[acyl-carrier protein] | cytosol | 4.2.1.59, 4.2.1.58, 4.2.1.60, 4.2.1.61 | NC_011144_1_25713_25213 | -
3-oxoacyl-[acyl-carrier-protein] reductase (n-C18:1) | H+ + NADPH + 3-oxo-cis-vacc-11-enoyl-[acyl-carrier protein] <=> NADP + (R)-3-hydroxy-cis-vacc-11-enoyl-[acyl-carrier protein] | cytosol | 1.1.1.100 | NC_011144_1_1759508_1760245 | -
3-hydroxyacyl-[acyl-carrier-protein] dehydratase (n-C18:1) | (R)-3-hydroxy-cis-vacc-11-enoyl-[acyl-carrier protein] => H2O + trans-3-cis-11-vacceoyl-[acyl-carrier protein] | cytosol | 4.2.1.59, 4.2.1.58, 4.2.1.60, 4.2.1.61 | NC_011144_1_25713_25213 | -
enoyl-[acyl-carrier-protein] reductase (NADH) (n-C18:1) | H+ + NADH + trans-3-cis-11-vacceoyl-[acyl-carrier protein] <=> NAD + Octadecenoyl-ACP | cytosol | 1.3.1.9 | NC_011144_1_23624_22857 | -
enoyl-[acyl-carrier-protein] reductase (NADPH) (n-C18:1) | H+ + NADPH + trans-3-cis-11-vacceoyl-[acyl-carrier protein] <=> NADP + Octadecenoyl-ACP | cytosol | 1.3.1.39, 1.3.1.10 | - | -
fatty-acyl-ACP hydrolase | H2O + Octadecanoyl-ACP => H+ + ACP + ocdca | cytosol | 3.1.2.14 | - | -